One subsystem of SRR9206269.asm1 (Gibbons-Lab/2021_microbiome_course_data), a genome-scale metabolic model of an organism or community that the file does not name: 18 reactions and 16 genes.
The model file names no subsystems; reactions are grouped by the subsystem or pathway that their identifiers have in BiGG, VMH, KEGG or MetaCyc, so a group may be only a fragment of its pathway.

1. 3-deoxy-D-arabino-heptulosonate 7-phosphate synthetase, EC 2.5.1.54
   D-Erythrose 4-phosphate + H2O + Phosphoenolpyruvate -> 2-Dehydro-3-deoxy-D-arabino-heptonate 7-phosphate + Phosphate  (cytosol)
   Genes: k141_42_161
   Rhea 14717, 14718; KEGG R01826; MetaNetX MNXR97218

2. 3-dehydroquinate synthase, EC 4.2.3.4
   2-Dehydro-3-deoxy-D-arabino-heptonate 7-phosphate -> 3-Dehydroquinate + Phosphate  (cytosol)
   Genes: k141_73_100
   Rhea 21968, 21969; KEGG R03083; MetaNetX MNXR97447

3. 3-dehydroquinate dehydratase, irreversible, EC 4.2.1.10
   3-Dehydroquinate -> 3-Dehydroshikimate + H2O  (cytosol)
   Genes: k141_42_240 or k141_73_100 or k141_7_56
   Rhea 21096, 21097; KEGG R03084; MetaNetX MNXR97449

4. Shikimate dehydrogenase, EC 1.1.1.25, 1.1.1.282
   3-Dehydroshikimate + H+ + Nicotinamide adenine dinucleotide phosphate - reduced <-> Nicotinamide adenine dinucleotide phosphate + Shikimate  (cytosol)
   Genes: k141_71_40 or k141_73_100
   Rhea 17737, 17738; KEGG R02413; MetaNetX MNXR104378

5. Shikimate kinase, EC 2.7.1.71
   ATP + Shikimate -> ADP + H+ + Shikimate 5-phosphate  (cytosol)
   Genes: k141_69_69 or k141_73_100
   Rhea 13121, 13122; KEGG R02412; MetaNetX MNXR104379

6. 3-phosphoshikimate 1-carboxyvinyltransferase, EC 2.5.1.19
   Phosphoenolpyruvate + Shikimate 5-phosphate <-> 5-O-(1-Carboxyvinyl)-3-phosphoshikimate + Phosphate  (cytosol)
   Genes: k141_73_100 or k141_7_18
   Rhea 21256, 21257; KEGG R03460; MetaNetX MNXR103226

7. Chorismate synthase, EC 4.2.3.5
   5-O-(1-Carboxyvinyl)-3-phosphoshikimate -> Chorismate + Phosphate  (cytosol)
   Genes: k141_7_17
   Rhea 21020, 21021; KEGG R01714; MetaNetX MNXR96709

8. Chorismate mutase, EC 5.4.99.5
   Chorismate -> Prephenate  (cytosol)
   Genes: k141_42_161 or k141_42_162
   Rhea 13897, 13898; KEGG R01715; MetaNetX MNXR96708

9. Prephenate dehydrogenase, EC 1.3.1.12
   Nicotinamide adenine dinucleotide + Prephenate -> 3-(4-Hydroxyphenyl)pyruvate + CO2 + Nicotinamide adenine dinucleotide - reduced  (cytosol)
   Genes: k141_6_19 or k141_7_18
   Rhea 13869, 13870; KEGG R01728; MetaNetX MNXR103121

10. Tyrosine transaminase, EC 2.6.1.1, 2.6.1.5, 2.6.1.57, 2.6.1.9
   2-Oxoglutarate + L-Tyrosine <-> 3-(4-Hydroxyphenyl)pyruvate + L-Glutamate  (cytosol)
   Genes: k141_44_30 or k141_58_24 or k141_58_40 or k141_70_124
   Rhea 15093, 15094; KEGG R00734; MetaNetX MNXR105000

11. Phenylalanine transaminase, EC 2.6.1.1, 2.6.1.5, 2.6.1.57, 2.6.1.9
   2-Oxoglutarate + L-Phenylalanine <-> L-Glutamate + Phenylpyruvate  (cytosol)
   Genes: k141_44_30 or k141_58_24 or k141_58_40 or k141_70_124
   Rhea 25152, 25153; KEGG R00694; MetaNetX MNXR126234

12. Prephenate dehydratase, EC 4.2.1.51, 4.2.1.91
   H+ + Prephenate -> CO2 + H2O + Phenylpyruvate  (cytosol)
   Genes: k141_42_162
   Rhea 21648, 21649; KEGG R01373; MetaNetX MNXR126086

13. Anthranilate phosphoribosyltransferase, EC 2.4.2.18
   Anthranilate + 5-Phospho-alpha-D-ribose 1-diphosphate -> Diphosphate + N-(5-Phospho-D-ribosyl)anthranilate  (cytosol)
   Rhea 11768, 11769; KEGG R01073; MetaNetX MNXR95842

14. Phosphoribosylanthranilate isomerase (irreversible), EC 5.3.1.24
   N-(5-Phospho-D-ribosyl)anthranilate -> 1-(2-Carboxyphenylamino)-1-deoxy-D-ribulose 5-phosphate  (cytosol)
   Rhea 21540, 21541; KEGG R03509; MetaNetX MNXR103156

15. Indole-3-glycerol-phosphate synthase, EC 4.1.1.48
   1-(2-Carboxyphenylamino)-1-deoxy-D-ribulose 5-phosphate + H+ -> C'-(3-Indolyl)-glycerol 3-phosphate + CO2 + H2O  (cytosol)
   Rhea 23476, 23477; KEGG R03508; MetaNetX MNXR100814

16. Tryptophan synthase (indoleglycerol phosphate), EC 4.2.1.20
   C'-(3-Indolyl)-glycerol 3-phosphate + L-Serine -> Glyceraldehyde 3-phosphate + H2O + L-Tryptophan  (cytosol)
   Rhea 10532, 10533; KEGG R02722; MetaNetX MNXR104343

17. Tryptophanase (L-tryptophan), EC 4.1.99.1
   H2O + L-Tryptophan <-> Indole + Ammonium + Pyruvate  (cytosol)
   Genes: k141_22_5
   Rhea 19553, 19554; KEGG R00673; MetaNetX MNXR104941

18. Tryptophan synthase (indole), EC 4.2.1.122, 4.2.1.20
   Indole + L-Serine -> H2O + L-Tryptophan  (cytosol)
   Genes: k141_71_68
   Rhea 26434, 26435; KEGG R00674; MetaNetX MNXR104946

Subsystem: Tyrosine, Tryptophan, and Phenylalanine Metabolism